octane oxidation in Coccomyxa subellipsoidea
Subsystem of Coccomyxa_subellipsoidea_C-169_SEED_model (dengxiao01/model_contorl), a genome-scale metabolic model of Coccomyxa subellipsoidea. It holds 3 reactions and 4 genes.
The model file names no subsystems; reactions are grouped by the subsystem or pathway that their identifiers have in BiGG, VMH, KEGG or MetaCyc, so a group may be only a fragment of its pathway.

1. octanoyl CoA ligase d0 (rxn09444_d0), EC 6.2.1.3
   ATP + CoA + octanoate → PPi + AMP + H+ + Octanoyl-CoA  (stroma_0)
   Genes: 54281 or 28164 or 54565 or 60008

2. octanoyl CoA ligase r0 (rxn09444_r0), EC 6.2.1.3
   ATP + CoA + octanoate → PPi + AMP + H+ + Octanoyl-CoA  (endoplasmic_Reticulum_0)
   Genes: 54281 or 28164 or 54565 or 60008

3. octanoyl CoA ligase x0 (rxn09444_x0), EC 6.2.1.3
   ATP + CoA + octanoate → PPi + AMP + H+ + Octanoyl-CoA  (peroxisome_0)
   Genes: 54281 or 28164 or 54565 or 60008